Purine synthesis in Escherichia coli KTE38
Subsystem of AGORA2 Escherichia coli KTE38, a genome-scale metabolic model of Escherichia coli KTE38, version 2.01. It holds 13 reactions and 14 genes.

1. adenylsuccinate lyase, EC 4.3.2.2
   N6-(1,2-Dicarboxyethyl)-AMP <=> AMP + Fumarate  (cytosol)
   Genes: (WG7_RS07970 or WP_000423742.1) or (WG7_RS07970 or WP_000423742.1)

2. adenylosuccinate lyase, EC 4.3.2.2
   (S)-2-[5-Amino-1-(5-phospho-D-ribosyl)imidazole-4-carboxamido]succinate <=> 5-Amino-1-(5-Phospho-D-ribosyl)imidazole-4-carboxamide + Fumarate  (cytosol)
   Genes: (WP_000423742.1 or WG7_RS07970) or (WP_000423742.1 or WG7_RS07970)

3. Phosphoribosylaminoimidazolecarboxamide Formyltransferase, EC 2.1.2.3
   10-Formyltetrahydrofolate + 5-Amino-1-(5-Phospho-D-ribosyl)imidazole-4-carboxamide <=> 5-Formamido-1-(5-phospho-D-ribosyl)imidazole-4-carboxamide + 5,6,7,8-Tetrahydrofolate  (cytosol)
   Genes: 1169355.3.4921_12.peg

4. IMP Cyclohydrolase, EC 2.1.2.3, 3.5.4.10
   Water + IMP <=> 5-Formamido-1-(5-phospho-D-ribosyl)imidazole-4-carboxamide  (cytosol)
   Genes: 1169355.3.4921_12.peg

5. Glutamine Phosphoribosyldiphosphate Amidotransferase, EC 2.4.2.14
   L-glutamine + Water + 5-Phospho-alpha-D-ribose 1-diphosphate => L-glutamate + Diphosphate + 5-Phospho-beta-D-ribosylamine  (cytosol)
   Genes: 1169355.3.2987.peg

6. phosphoribosylglycinamide synthetase, EC 6.3.4.13
   ATP + Glycine + 5-Phospho-beta-D-ribosylamine => ADP + N1-(5-Phospho-D-ribosyl)glycinamide + proton + hydrogenphosphate  (cytosol)
   Genes: 1169355.3.4920.peg

7. phosphoribosylglycinamide formyltransferase, irreversible, EC 2.1.2.2
   10-Formyltetrahydrofolate + N1-(5-Phospho-D-ribosyl)glycinamide => N2-Formyl-N1-(5-phospho-D-ribosyl)glycinamide + proton + 5,6,7,8-Tetrahydrofolate  (cytosol)
   Genes: 1169355.3.1956_4.peg or 1169355.3.3180_3.peg

8. Phosphoribosylformylglycinamidine Synthase, EC 6.3.5.3
   ATP + N2-Formyl-N1-(5-phospho-D-ribosyl)glycinamide + L-glutamine + Water => ADP + 2-(Formamido)-N1-(5-phospho-D-ribosyl)acetamidine + L-glutamate + proton + hydrogenphosphate  (cytosol)
   Genes: 1169355.3.3291_5_6.peg or 1169355.3.3291_5_6.peg

9. phosphoribosylaminoimidazole synthase, EC 6.3.3.1
   ATP + 2-(Formamido)-N1-(5-phospho-D-ribosyl)acetamidine => ADP + 5-amino-1-(5-phospho-D-ribosyl)imidazole + 2 proton + hydrogenphosphate  (cytosol)
   Genes: 1169355.3.3179_8.peg

10. Phosphoribosylaminoimidazole carboxylase, EC 4.1.1.21
   5-amino-1-(5-phospho-D-ribosyl)imidazole + ATP + Bicarbonate => 5-amino-1-(5-phospho-D-ribosyl)imidazole-4-carboxylate + ADP + proton + hydrogenphosphate  (cytosol)
   Genes: 1169355.3.669_9.peg

11. phosphoribosylaminoimidazolesuccinocarboxamide synthase, EC 6.3.2.6
   5-amino-1-(5-phospho-D-ribosyl)imidazole-4-carboxylate + L-aspartate + ATP => (S)-2-[5-Amino-1-(5-phospho-D-ribosyl)imidazole-4-carboxamido]succinate + ADP + proton + hydrogenphosphate  (cytosol)
   Genes: 1169355.3.3155_10.peg

12. GAR transformylase-T, EC 2.1.2.-
   ATP + Formate + N1-(5-Phospho-D-ribosyl)glycinamide => ADP + N2-Formyl-N1-(5-phospho-D-ribosyl)glycinamide + proton + hydrogenphosphate  (cytosol)
   Genes: WG7_RS10250 or WP_000173463.1

13. Insosine Kinase, EC 2.7.1.73
   ATP + Inosine => ADP + proton + IMP  (cytosol)
   Genes: WG7_RS16435